Roseibacterium-elongatum (paromita98/RECONSTRUCTION-OF-GENOME-SCALE-METABOLIC-MODEL): aliphatic glucosinolate biosynthesis, side chain elongation cycle
Organism: Roseicyclus elongatus
3 reactions and 2 genes.

1. (2R,3S)-3-methylmalate:NAD+ oxidoreductase, EC 1.1.1.85
   NAD + D-erythro-3-Methylmalate → CO2 + NADH + 2-Oxobutyrate  (cytosol)
   Genes: NZ_CP004372_1_1225301_1224207 or NZ_CP004372_1_2514005_2515063

2. 3-Isopropylmalate:NAD+ oxidoreductase, EC 1.1.1.85
   NAD + 3-Isopropylmalate ⇌ H+ + NADH + 2-isopropyl-3-oxosuccinate  (cytosol)
   Genes: NZ_CP004372_1_1225301_1224207 or NZ_CP004372_1_2514005_2515063

3. 3-isopropylmalate dehydrogenase, EC 1.1.1.85
   NAD + 3-Isopropylmalate → CO2 + NADH + 4MOP  (cytosol)
   Genes: NZ_CP004372_1_1225301_1224207 or NZ_CP004372_1_2514005_2515063